Organism: Mus musculus
Category: Metabolic

## Description
A triglyceride (TG, triacylglycerol, TAG, or triacylglyceride) is an ester derived from glycerol and three fatty acids. Triglycerides are the main constituents of body fat in humans and other animals, as well as vegetable fat. They are also present in the blood to enable the bidirectional transference of adipose fat and blood glucose from the liver, and are a major component of human skin oils (Wikipedia). De novo biosynthesis of triglycerides is also known as the phosphatidic acid pathway, and it is mainly associated with the liver and adipose tissue. All membrane-localized enzymes are coloured dark green in the image. First, dihydroxyacetone phosphate (or glycerone phosphate) from glycolysis is used by the cytosolic enzyme glycerol-3-phosphate dehydrogenase [NAD(+)] to synthesize sn-glycerol 3-phosphate. Second, the mitochondrial outer membrane enzyme glycerol-3-phosphate acyltransferase esterifies an acyl-group to the sn-1 position of sn-glycerol 3-phosphate to form 1-acyl-sn-glycerol 3-phosphate (lysophosphatidic acid or LPA). The next three steps are localized to the endoplasmic reticulum membrane. The enzyme 1-acyl-sn-glycerol-3-phosphate acyltransferase converts LPA into phosphatidic acid (1,2-diacyl-sn-glycerol 3-phosphate) by esterifying an acyl-group to the sn-2 position of the glycerol backbone. Next, magnesium-dependent phosphatidate phosphatase catalyzes the conversion of phosphatidic acid into diacylglycerol. Last, the enzyme diacylglycerol O-acyltransferase synthesizes triacylglycerol from diacylglycerol and a fatty acyl-CoA.

## Reactions and transport
1. NADH + Dihydroxyacetone phosphate + Hydrogen Ion => NAD + Glycerol 3-phosphate; catalyst: Glycerol-3-phosphate dehydrogenase [NAD(+)], cytoplasmic (Gpd1)
2. Palmityl-CoA + Glycerol 3-phosphate => Coenzyme A + LPA(16:0/0:0); catalyst: Glycerol-3-phosphate acyltransferase 1, mitochondrial (Gpam)
3. Transport: LPA(16:0/0:0) [Mitochondrial Outer Membrane] => LPA(16:0/0:0) [Endoplasmic Reticulum Membrane]
4. alpha-Linolenoyl-CoA + LPA(16:0/0:0) => Coenzyme A + PA(16:0/18:3(9Z,12Z,15Z)); catalyst: 1-acyl-sn-glycerol-3-phosphate acyltransferase beta (Agpat2)
5. Water + PA(16:0/18:3(9Z,12Z,15Z)) => DG(16:0/18:3(9Z,12Z,15Z)/0:0) + Phosphate; catalyst: Phosphatidate phosphatase LPIN1 (Lpin1)
6. DG(16:0/18:3(9Z,12Z,15Z)/0:0) + Meadoyl-CoA => Coenzyme A + TG(16:0/18:3(9Z,12Z,15Z)/20:3(5Z,8Z,11Z)); catalyst: Diacylglycerol O-acyltransferase 1 (Dgat1)

## Linked pathways
Glycolysis via Dihydroxyacetone phosphate

## Proteins
Diacylglycerol O-acyltransferase 1 (Dgat1, Q9Z2A7); Glycerol-3-phosphate acyltransferase 1, mitochondrial (Gpam, Q61586); Phosphatidate phosphatase LPIN1 (Lpin1, Q91ZP3); 1-acyl-sn-glycerol-3-phosphate acyltransferase beta (Agpat2, Q8K3K7); Glycerol-3-phosphate dehydrogenase [NAD(+)], cytoplasmic (Gpd1, P13707)

## Metabolites
Coenzyme A; DG(16:0/18:3(9Z,12Z,15Z)/0:0); Dihydroxyacetone phosphate; Glycerol 3-phosphate; Hydrogen Ion; LPA(16:0/0:0); Meadoyl-CoA; NAD; NADH; PA(16:0/18:3(9Z,12Z,15Z)); Palmityl-CoA; Phosphate; TG(16:0/18:3(9Z,12Z,15Z)/20:3(5Z,8Z,11Z)); Water; alpha-Linolenoyl-CoA

Pathway: De Novo Triacylglycerol Biosynthesis TG(16:0/18:3(9Z,12Z,15Z)/20:3(5Z,8Z,11Z)) (SMP0065287, PW066297)